One subsystem of 272563.120.PATRIC.KEGGprot.bhi (csbl/cdifficile_diet_interactions), a genome-scale metabolic model of an organism or community that the file does not name: 5 reactions and 6 genes.
The model file names no subsystems; reactions are grouped by the subsystem or pathway that their identifiers have in BiGG, VMH, KEGG or MetaCyc, so a group may be only a fragment of its pathway.
Gene identifiers with a prefix, such as oho:Oweho_1258, appear to be sequence matches in KEGG and can belong to other species.

1. 3'-Phospho-5'-Adenylyl Sulfate 3'-Phosphohydrolase, EC 3.1.3.7
   H2O + 3-phosphoadenylylsulfate => Phosphate + APS  (cytosol)
   Genes: oho:Oweho_1258 or pdf:CD630DERM_13110

2. thiosulfate:cyanide sulfurtranserase, EC 2.8.1.1
   HCN + H2S2O3 <=> Thiocyanate + H+ + Sulfite  (cytosol)
   Genes: cdf:CD630_15350

3. alkanesulfonate, reduced-FMN:oxygen oxidoreductase, EC 1.14.14.5
   Alkanesulfonate + O2 + FMNH2 <=> H2O + FMN + Sulfite + RCHO  (cytosol)
   Genes: pam:PANA_1376

4. Phosphoadenylyl-Sulfate Reductase (Thioredoxin), EC 1.8.4.8
   3-phosphoadenylylsulfate + trdrd <=> Adenosine 3-5-bisphosphate + H+ + Sulfite + trdox  (cytosol)
   Genes: mif:Metin_0436

5. dimethyl sulfide:menaquinone oxidoreductase, EC 1.8.5.3
   Methyl sulfide + H2O + mql7 <=> DMSO + Menaquinol  (cytosol)
   Genes: vfi:VF_A0081

Genes: oho:Oweho_1258, pdf:CD630DERM_13110, cdf:CD630_15350, pam:PANA_1376, mif:Metin_0436, vfi:VF_A0081

Subsystem: Sulfur metabolism